One subsystem of Model Exported from COBRA Toolbox (hongzhonglu/yeast_GEM_multi_omics_analysis), a genome-scale metabolic model of Saccharomyces cerevisiae S288C: 49 reactions.

1. 1D-myo-inositol 1,3,4,5,6-pentakisphosphate diffusion
   myo-inositol 1,3,4,5,6-pentakisphosphate (s_1156) <=> myo-inositol 1,3,4,5,6-pentakisphosphate (s_1157)  (cytoplasm)

2. 2-oxoglutarate transport
   2-oxoglutarate (s_0180) <=> 2-oxoglutarate (s_0183)  (cytoplasm)

3. acetate transport
   acetate (s_0362) <=> acetate (s_0366)  (cytoplasm)

4. acetyl-CoA transport
   acetyl-CoA (s_0373) <=> acetyl-CoA (s_0377)  (cytoplasm)

5. ADP transport
   ADP (s_0394) <=> ADP (s_0398)  (cytoplasm)

6. AMP transport
   AMP (s_0425) <=> AMP (s_0423)  (cytoplasm)

7. ATP diffusion
   ATP (s_0434) <=> ATP (s_0438)  (cytoplasm)

8. bicarbonate transport
   bicarbonate (s_0445) <=> bicarbonate (s_0448)  (cytoplasm)

9. CDP transport
   CDP (s_0467) <=> CDP (s_0468)  (cytoplasm)

10. CO2 transport
   CO2 (s_0461) <=> CO2 (s_0456)  (cytoplasm)

11. coenzyme A transport
   CoA (s_0529) <=> CoA (s_0533)  (cytoplasm)

12. dADP transport
   dADP (s_0582) <=> dADP (s_0583)  (cytoplasm)

13. dCDP transport
   dCDP (s_0587) <=> dCDP (s_0588)  (cytoplasm)

14. deamino-NAD+ diffusion
   deamido-NAD(+) (s_0591) <=> deamido-NAD(+) (s_0593)  (cytoplasm)

15. dGDP transport
   dGDP (s_0613) <=> dGDP (s_0614)  (cytoplasm)

16. dUDP diffusion
   dUDP (s_0652) <=> dUDP (s_0653)  (cytoplasm)

17. dUMP transport
   dUMP (s_0654) <=> dUMP (s_0655)  (cytoplasm)

18. GDP transport
   GDP (s_0739) <=> GDP (s_0742)  (cytoplasm)

19. H+ diffusion
   H+ (s_0794) <=> H+ (s_0800)  (cytoplasm)

20. hydrogen peroxide transport
   hydrogen peroxide (s_0837) <=> hydrogen peroxide (s_0839)  (cytoplasm)

21. inositol hexakisphosphate transport
   myo-inositol hexakisphosphate (s_1158) <=> myo-inositol hexakisphosphate (s_1159)  (cytoplasm)

22. L-glutamate transport
   L-glutamate (s_0991) <=> L-glutamate (s_0994)  (cytoplasm)

23. L-glutamine transport
   L-glutamine (s_0999) <=> L-glutamine (s_1001)  (cytoplasm)

24. nicotinamide diffusion
   nicotinamide (s_1216) <=> nicotinamide (s_1217)  (cytoplasm)

25. NMN transport
   NMN (s_1224) <=> NMN (s_1227)  (cytoplasm)

26. UMP transport
   UMP (s_1545) <=> UMP (s_1548)  (cytoplasm)

27. water diffusion
   H2O (s_0803) <=> H2O (s_0808)  (cytoplasm)

28. 1-phosphatidyl-1D-myo-inositol 4,5-bisphosphate (1-16:0, 2-16:1) transport, nucleus-cytoplasm
   1-phosphatidyl-1D-myo-inositol 4,5-bisphosphate (1-16:0, 2-16:1) (s_3400) <=> 1-phosphatidyl-1D-myo-inositol 4,5-bisphosphate (1-16:0, 2-16:1) (s_3496)  (cytoplasm)

29. 1-phosphatidyl-1D-myo-inositol 4,5-bisphosphate (1-16:1, 2-16:1) transport, nucleus-cytoplasm
   1-phosphatidyl-1D-myo-inositol 4,5-bisphosphate (1-16:1, 2-16:1) (s_3401) <=> 1-phosphatidyl-1D-myo-inositol 4,5-bisphosphate (1-16:1, 2-16:1) (s_3499)  (cytoplasm)

30. 1-phosphatidyl-1D-myo-inositol 4,5-bisphosphate (1-18:0, 2-16:1) transport, nucleus-cytoplasm
   1-phosphatidyl-1D-myo-inositol 4,5-bisphosphate (1-18:0, 2-16:1) (s_3402) <=> 1-phosphatidyl-1D-myo-inositol 4,5-bisphosphate (1-18:0, 2-16:1) (s_3501)  (cytoplasm)

31. 1-phosphatidyl-1D-myo-inositol 4,5-bisphosphate (1-18:1, 2-16:1) transport, nucleus-cytoplasm
   1-phosphatidyl-1D-myo-inositol 4,5-bisphosphate (1-18:1, 2-16:1) (s_3403) <=> 1-phosphatidyl-1D-myo-inositol 4,5-bisphosphate (1-18:1, 2-16:1) (s_3503)  (cytoplasm)

32. 1-phosphatidyl-1D-myo-inositol 4,5-bisphosphate (1-16:0, 2-18:1) transport, nucleus-cytoplasm
   1-phosphatidyl-1D-myo-inositol 4,5-bisphosphate (1-16:0, 2-18:1) (s_3404) <=> 1-phosphatidyl-1D-myo-inositol 4,5-bisphosphate (1-16:0, 2-18:1) (s_3505)  (cytoplasm)

33. 1-phosphatidyl-1D-myo-inositol 4,5-bisphosphate (1-16:1, 2-18:1) transport, nucleus-cytoplasm
   1-phosphatidyl-1D-myo-inositol 4,5-bisphosphate (1-16:1, 2-18:1) (s_3405) <=> 1-phosphatidyl-1D-myo-inositol 4,5-bisphosphate (1-16:1, 2-18:1) (s_3507)  (cytoplasm)

34. 1-phosphatidyl-1D-myo-inositol 4,5-bisphosphate (1-18:0, 2-18:1) transport, nucleus-cytoplasm
   1-phosphatidyl-1D-myo-inositol 4,5-bisphosphate (1-18:0, 2-18:1) (s_3406) <=> 1-phosphatidyl-1D-myo-inositol 4,5-bisphosphate (1-18:0, 2-18:1) (s_3509)  (cytoplasm)

35. 1-phosphatidyl-1D-myo-inositol 4,5-bisphosphate (1-18:1, 2-18:1) transport, nucleus-cytoplasm
   1-phosphatidyl-1D-myo-inositol 4,5-bisphosphate (1-18:1, 2-18:1) (s_3407) <=> 1-phosphatidyl-1D-myo-inositol 4,5-bisphosphate (1-18:1, 2-18:1) (s_3511)  (cytoplasm)

36. diglyceride (1-16:0, 2-16:1) transport, nucleus-cytoplasm
   diglyceride (1-16:0, 2-16:1) (s_3513) <=> diglyceride (1-16:0, 2-16:1) (s_3497)  (cytoplasm)

37. diglyceride (1-16:1, 2-16:1) transport, nucleus-cytoplasm
   diglyceride (1-16:1, 2-16:1) (s_3514) <=> diglyceride (1-16:1, 2-16:1) (s_3500)  (cytoplasm)

38. diglyceride (1-18:0, 2-16:1) transport, nucleus-cytoplasm
   diglyceride (1-18:0, 2-16:1) (s_3515) <=> diglyceride (1-18:0, 2-16:1) (s_3502)  (cytoplasm)

39. diglyceride (1-18:1, 2-16:1) transport, nucleus-cytoplasm
   diglyceride (1-18:1, 2-16:1) (s_3516) <=> diglyceride (1-18:1, 2-16:1) (s_3504)  (cytoplasm)

40. diglyceride (1-16:0, 2-18:1) transport, nucleus-cytoplasm
   diglyceride (1-16:0, 2-18:1) (s_3517) <=> diglyceride (1-16:0, 2-18:1) (s_3506)  (cytoplasm)

41. diglyceride (1-16:1, 2-18:1) transport, nucleus-cytoplasm
   diglyceride (1-16:1, 2-18:1) (s_3518) <=> diglyceride (1-16:1, 2-18:1) (s_3508)  (cytoplasm)

42. diglyceride (1-18:0, 2-18:1) transport, nucleus-cytoplasm
   diglyceride (1-18:0, 2-18:1) (s_3519) <=> diglyceride (1-18:0, 2-18:1) (s_3510)  (cytoplasm)

43. diglyceride (1-18:1, 2-18:1) transport, nucleus-cytoplasm
   diglyceride (1-18:1, 2-18:1) (s_3520) <=> diglyceride (1-18:1, 2-18:1) (s_3512)  (cytoplasm)

44. ADP-ribose transport
   ADP-ribose (s_3761) <=> ADP-ribose (s_0402)  (cytoplasm)
   Note: added after Gapfilling (PR #185); unknown transporter

45. UDP transport
   UDP (s_1538) <=> UDP (s_1540)  (cytoplasm)
   Note: added after Gapfilling (PR #185); unknown transporter

46. TRX1 disulphide transport
   TRX1 disulphide (s_1620) <=> TRX1 disulphide (s_1622)  (cytoplasm)

47. (R)-acetoin transport
   (R)-acetoin (s_0020) + H+ (s_0794) <=> H+ (s_0800) + (R)-acetoin (s_3751)  (cytoplasm)
   Note: added after Gapfilling (PR #185); unknown transporter

48. S-adenosyl-L-methionine transport
   S-adenosyl-L-methionine (s_1416) <=> S-adenosyl-L-methionine (s_3818)  (cytoplasm)

49. polyphosphate transport, c-n
   H+ (s_0794) + polyphosphate (s_4018) <=> H+ (s_0800) + polyphosphate (s_4292)  (cytoplasm)
   Note: Volatile esters and polyphosphate curation (PR #337)

Subsystem: Transport [c, n]